Phosphonate and phosphinate metabolism in an organism or community that the file does not name
Subsystem of Automatically generated from KEGG database (eljungqvist/eciGEL), a genome-scale metabolic model of an organism or community that the file does not name. It holds 4 reactions and 3 genes.

1. phosphonoacetaldehyde:NAD+ oxidoreductase, EC 1.2.1.-
   H2O + NAD+ + Phosphonoacetaldehyde → NADH + 2 H+ + Phosphonoacetate  (cytosol)
   Genes: IB49_01455
   Note: Included by getKEGGModelForOrganism (using HMMs)

2. acetyl-CoA:demethylphosphinothricin N-acetyltransferase, EC 2.3.1.183
   Acetyl-CoA + Demethylphosphinothricin ⇌ CoA + N-Acetyldemethylphosphinothricin  (cytosol)
   Genes: IB49_06575
   Note: Included by getKEGGModelForOrganism (using HMMs)

3. acetyl-CoA:phosphinothricin N-acetyltransferase, EC 2.3.1.183
   Acetyl-CoA + L-Phosphinothricin ⇌ CoA + N-Acetylphosphinothricin  (cytosol)
   Genes: IB49_06575
   Note: Included by getKEGGModelForOrganism (using HMMs)

4. ATP:methylphosphonate 5-triphosphoribosyltransferase, EC 2.7.8.37
   ATP + Methylphosphonate → Adenine + alpha-D-Ribose 1-methylphosphonate 5-triphosphate  (cytosol)
   Genes: IB49_08675
   Note: Included by getKEGGModelForOrganism (using HMMs)